KBase model GCF_000626635.1: Lipopolysaccharide Biosynthesis / Recycling
Organism: Draconibacterium orientale
10 reactions.
The model file names no subsystems; reactions are grouped by the subsystem or pathway that their identifiers have in BiGG, VMH, KEGG or MetaCyc, so a group may be only a fragment of its pathway.

reaction | equation | compartment | EC | gene rule | PMID
rxn08708_c0: LPS heptose kinase I (LPS core synthesis) | ATP + heptosyl-heptosyl-kdo2-lipidA -> ADP + 4 H+ + phospho-heptosyl-heptosyl-kdo2-lipidA | cytosol | - | - | -
rxn08712_c0: heptosyltransferase III (LPS core synthesis) | ADP-L-glycero-D-manno-heptose + phospho-heptosyl-heptosyl-kdo2-lipidA -> ADP + heptosyl-phospho-heptosyl-heptosyl-kdo2-lipidA | cytosol | - | - | -
rxn08709_c0: LPS heptose kinase II (LPS core synthesis) | ATP + heptosyl-phospho-heptosyl-heptosyl-kdo2-lipidA -> ADP + H+ + phospho-heptosyl-phospho-heptosyl-heptosyl-kdo2-lipidA | cytosol | - | - | -
rxn08954_c0: 3-deoxy-D-manno-octulosonic acid transferase III (LPS core biosynthesis) | CMP-KDO + phospho-heptosyl-phospho-heptosyl-heptosyl-kdo2-lipidA -> CMP + H+ + kdo-phospho-heptosyl-phospho-heptosyl-heptosyl-kdo2-lipidA | cytosol | - | - | -
rxn09225_c0: rhamnosyltransferase I (LPS core biosynthesis) | 4 H+ + dTDP-rhamnose + kdo-phospho-heptosyl-phospho-heptosyl-heptosyl-kdo2-lipidA -> dTDP + inner core oligosaccharide lipid A | cytosol | - | - | -
rxn08618_c0: glucosyltransferase I (LPS core synthesis) | UDP-glucose + inner core oligosaccharide lipid A -> UDP + 4 H+ + glucosyl-inner core oligosaccharide lipid A | cytosol | - | - | -
rxn08583_c0: galactosyltransferase I (LPS core synthesis) | UDP-glucose + glucosyl-inner core oligosaccharide lipid A -> UDP + galactosyl-glucosyl-inner core oligosaccharide lipid A | cytosol | - | - | -
rxn08619_c0: glucosyltransferase II (LPS core synthesis) | UDP-glucose + galactosyl-glucosyl-inner core oligosaccharide lipid A -> UDP + glucosyl-galactosyl-glucosyl-inner core oligosaccharide lipid A | cytosol | - | - | -
rxn08620_c0: glucosyltransferase III (LPS core synthesis) | UDP-glucose + glucosyl-galactosyl-glucosyl-inner core oligosaccharide lipid A -> UDP + glucosyl-glucosyl-galactosyl-glucosyl-inner core oligosaccharide lipid A | cytosol | - | - | -
rxn08713_c0: heptosyltransferase IV (LPS core synthesis) | ADP-L-glycero-D-manno-heptose + glucosyl-glucosyl-galactosyl-glucosyl-inner core oligosaccharide lipid A -> ADP + core oligosaccharide lipid A | cytosol | - | - | -